One subsystem of KBase model GCF_000146165.2, a genome-scale metabolic model of Shewanella oneidensis MR-1: 3 reactions and 7 genes.
The model file names no subsystems; reactions are grouped by the subsystem or pathway that their identifiers have in BiGG, VMH, KEGG or MetaCyc, so a group may be only a fragment of its pathway.

- ATP + Glycerol <=> ADP + H+ + Glycerol-3-phosphate in the cytosol. ATP:glycerol 3-phosphotransferase (EC 2.7.1.30), encoded by SO_4230.
- NAD + Glycerol <=> NADH + H+ + D-Glyceraldehyde in the cytosol. Glycerol:NAD+ oxidoreductase (EC 1.1.1.-, 1.1.1.1, 1.1.1.21), encoded by SO_2136 and SO_A0164 and SO_2477 and SO_1490.
- H2O + NAD + D-Glyceraldehyde => NADH + 2 H+ + Glycerate in the cytosol. D-Glyceraldehyde:NAD+ oxidoreductase (EC 1.2.1.3), encoded by SO_4480 and SO_3683.

Genes: SO_4230, SO_2136, SO_A0164, SO_2477, SO_1490, SO_4480, SO_3683

Subsystem: Glycerolipid metabolism